Reactions with no subsystem in Ureaplasma urealyticum serovar 10 str ATCC 33699
Subsystem of AGORA2 Ureaplasma urealyticum serovar 10 str ATCC 33699, a genome-scale metabolic model of Ureaplasma urealyticum serovar 10 str ATCC 33699, version 2.01. It holds 3 reactions and 8 genes.

- ADP [cytosol] + 4 proton [extracellular space] + hydrogenphosphate [cytosol] => ATP [cytosol] + Water [cytosol] + 3 proton [cytosol]. ATP synthase (four protons for one ATP) (EC 3.6.3.14), encoded by unknown gene and UUR10_RS00715 and (UUR10_RS00725 or UUR10_RS00720) and (WP_004025580.1 or UUR10_RS00695) and unknown gene and UUR10_RS00700 and unknown genes and UUR10_RS00705.
- proton + Nicotinamide adenine dinucleotide - reduced + Riboflavin => Nicotinamide adenine dinucleotide + Reduced riboflavin in the cytosol. flavin reductase (NAD) (EC 1.5.1.36, 1.5.1.41), encoded by UUR10_RS01685.
- 0.0079397 10-Formyltetrahydrofolate + 0.0079397 2-Demethylmenaquinone 8 + 0.0079397 5-Methyltetrahydrofolate + 0.0079397 acyl carrier protein + 0.0079397 Adenosylcobalamin + 0.26756 L-alanine + 0.0079397 S-Adenosyl-L-methionine + 0.1934 L-arginine + 0.14833 L-asparagine + 0.14833 L-aspartate + 41.2914 ATP + 0.0079397 calcium(2+) + 0.0079397 Chloride + 0.0085871 cardiolipin (tetraoctadecanoyl, n-C18:0) + 0.0085871 cardiolipin (14-methyl-hexadecanoyl, anteiso-C17) + 0.0085871 cardiolipin (15-methyl-hexadecanoyl, iso-C17) + 0.0079397 Coenzyme A + 0.0079397 Co2+ + 0.026124 CTP + 0.0079397 Cu2+ + 0.056954 L-cysteine + 0.019945 dATP + 0.0069351 dCTP + 0.0069351 dGTP + DNA replication + 0.019945 dTTP + 0.0079397 Flavin adenine dinucleotide oxidized + 0.0079397 Fe2+ + 0.0079397 Fe3+ + 0.261 L-glutamine + 0.261 L-glutamate + 0.40933 Glycine + 0.0079397 Reduced glutathione + 0.042403 GTP + 41.257 proton + 0.081948 L-histidine + 0.27043 L-isoleucine + 0.0079397 potassium + 0.34746 L-leucine + 0.3237 L-lysine + 0.1135 L-methionine + 0.0079397 magnesium + 0.0079397 Mn2+ + 0.0079397 Menaquinone 8 + 0.0079397 Nicotinamide adenine dinucleotide + 0.0079397 Nicotinamide adenine dinucleotide phosphate + 0.0085871 phosphatidylethanolamine (dioctadecanoyl, n-C18:0) + 0.0085871 Phosphatidylethanolamine (14-methyl-hexadecanoyl, anteiso-C17) + 0.0085871 Phosphatidylethanolamine (15-methyl-hexadecanoyl, iso-C17) + 0.0085871 Phosphatidylglycerol (dioctadecanoyl, n-C18:0) + 0.0085871 Phosphatidylglycerol (14-methyl-hexadecanoyl, anteiso-C17) + 0.0085871 Phosphatidylglycerol (15-methyl-hexadecanoyl, iso-C17) + 0.17619 L-phenylalanine + 0.0079397 Protoheme + 0.16103 L-proline + Protein biosynthesis + 0.0079397 Putrescine + 0.0079397 Pyridoxal 5-phosphate + 0.0079397 Ubiquinone-8 + 0.0079397 Riboflavin + RNA transcription + 0.21675 L-serine + 0.0079397 Siroheme + 0.0079397 sulfate + 0.0079397 Spermidine + 0.0079397 5,6,7,8-Tetrahydrofolate + 0.0079397 Thiamine diphosphate + 0.18684 L-threonine + 0.054496 L-tryptophan + 0.11104 L-tyrosine + 0.028225 UTP + 0.30772 L-valine + 0.0079397 Zinc => 41.257 ADP + 0.0079397 apoprotein + Produced biomass + 0.0079397 Cobinamide + 0.0079397 5,6-Dimethylbenzimidazole + 45.354 Water + 41.2491 hydrogenphosphate + 0.18491 Diphosphate in the cytosol. bio1, no gene assigned.